Fatty acid activation in an organism or community that the file does not name
Subsystem of LLm1 (Chrats-Melkonian/mi_cheese), a genome-scale metabolic model of an organism or community that the file does not name. It holds 3 reactions and 1 gene.
The model file names no subsystems; reactions are grouped by the subsystem or pathway that their identifiers have in BiGG, VMH, KEGG or MetaCyc, so a group may be only a fragment of its pathway.

reaction | equation | compartment | EC | gene rule | PMID
FACOAL160: Fatty acid  CoA ligase  hexadecanoate | ATP + CoA + Hexadecanoate (n-C16:0) → AMP + Palmitoyl-CoA (n-C16:0CoA) + Diphosphate | cytosol | 6.2.1.3 | CHCC10675_ID_76_3 | -
FACOAL161: Fatty acid  CoA ligase  hexadecenoate | ATP + CoA + Hexadecenoate (n-C16:1) → AMP + Hexadecenoyl-CoA (n-C16:1CoA) + Diphosphate | cytosol | - | CHCC10675_ID_76_3 | -
FACOAL181: Fatty acid  CoA ligase  octadecenoate | ATP + CoA + Octadecenoate (n-C18:1) → AMP + Octadecenoyl-CoA (n-C18:1CoA) + Diphosphate | cytosol | - | CHCC10675_ID_76_3 | -